Folate biosynthesis in Escherichia coli O83:H1 (strain NRG 857C / AIEC)
Subsystem of Path2Models BMID000000142659, a genome-scale metabolic model of Escherichia coli O83:H1 (strain NRG 857C / AIEC). It holds 29 reactions and 35 genes.
The model assigns no subsystems; reactions are grouped by the KEGG pathway of their KEGG reaction, so a group may be only a fragment of its pathway. Arrows are two-way because the pipeline did not curate directions.

- H(+) + NADH(2-) + folate <-> dihydrofolate(2-) + NAD(+) in the intracellular. dihydrofolate:NAD+ oxidoreductase (EC 1.5.1.3), encoded by NRG857_00250 or NRG857_30100.
- H(+) + NADH(2-) + dihydrofolate(2-) <-> (6S)-5,6,7,8-tetrahydrofolate + NAD(+) in the intracellular. 5,6,7,8-tetrahydrofolate:NAD+ oxidoreductase (EC 1.5.1.3), encoded by NRG857_00250 or NRG857_08045 or NRG857_30100.
- 2 H(+) + 2 NADH(2-) + folate <-> (6S)-5,6,7,8-tetrahydrofolate + 2 NAD(+) in the intracellular. 5,6,7,8-tetrahydrofolate:NAD+ oxidoreductase (EC 1.5.1.3), encoded by NRG857_00250 or NRG857_30100.
- H(+) + dihydrofolate(2-) + NADPH <-> NADP(+) + (6S)-5,6,7,8-tetrahydrofolate in the intracellular. 5,6,7,8-tetrahydrofolate:NADP+ oxidoreductase (EC 1.5.1.3), encoded by NRG857_00250 or NRG857_08045 or NRG857_30100 or MetaCyc_GI9V_49_MONOMER.
- H(+) + NADPH + folate <-> dihydrofolate(2-) + NADP(+) in the intracellular. dihydrofolate:NADP+ oxidoreductase (EC 1.5.1.3), encoded by NRG857_00250 or NRG857_30100.
- H(+) + dihydrofolate(2-) + ADP + phosphate <-> ATP + L-glutamate + 7,8-dihydropteroate in the intracellular. 7,8-dihydropteroate:L-glutamate ligase (ADP-forming) (EC 6.3.2.12, 6.3.2.17), encoded by NRG857_11725 or MetaCyc_GI9V_2369_MONOMER.
- 2-Amino-4-hydroxy-6-hydroxymethyl-7,8-dihydropteridine diphosphate + 4-aminobenzoate <-> diphosphate(3-) + 7,8-dihydropteroate in the intracellular. 2-amino-4-hydroxy-6-hydroxymethyl-7,8-dihydropteridine-diphosphate:4-aminobenzoate 2-amino-4-hydroxydihydropteridine-6-methenyltransferase (EC 2.5.1.15), encoded by NRG857_15755 or NRG857_30095 or NRG857_30104 or MetaCyc_GI9V_4583_MONOMER or MetaCyc_GI9V_4590_MONOMER or MetaCyc_GI9V_3192_MONOMER.
- H2O + 7,8-dihydropteroate <-> 4-aminobenzoate + 2-amino-6-(hydroxymethyl)-7,8-dihydropteridin-4-ol in the intracellular. 2-amino-4-hydroxy-6-hydroxymethyl-7,8-dihydropteridine:4-aminobenzoate 2-amino-4-hydroxydihydropteridine-6-methenyltransferase (EC 2.5.1.15), encoded by NRG857_15755 or NRG857_30095 or NRG857_30104.
- H(+) + 2-Amino-4-hydroxy-6-hydroxymethyl-7,8-dihydropteridine diphosphate + AMP <-> ATP + 2-amino-6-(hydroxymethyl)-7,8-dihydropteridin-4-ol in the intracellular. ATP:2-amino-4-hydroxy-6-hydroxymethyl-7,8-dihydropteridine 6'-pyrophosphotransferase (EC 2.7.6.3), encoded by NRG857_00735 or MetaCyc_GI9V_147_MONOMER.
- 7,8-dihydroneopterin <-> glycolaldehyde + 2-amino-6-(hydroxymethyl)-7,8-dihydropteridin-4-ol in the intracellular. 2-amino-4-hydroxy-6-(D-erythro-1,2,3-trihydroxypropyl)-7,8-dihydropteridine glycolaldehyde-lyase (EC 4.1.2.25), encoded by NRG857_15230 or MetaCyc_GI9V_3084_MONOMER.
- H(+) + pyruvate + 4-aminobenzoate <-> 4-amino-4-deoxychorismate(1-) in the intracellular. 4-amino-4-deoxychorismate pyruvate-lyase (EC 4.1.3.38), encoded by NRG857_05285 or MetaCyc_GI9V_1080_MONOMER.
- chorismate(2-) + L-glutamine zwitterion <-> 4-amino-4-deoxychorismate(1-) + L-glutamate in the intracellular. chorismate:L-glutamine aminotransferase (EC 2.6.1.85), encoded by NRG857_09060 or NRG857_16660 or MetaCyc_GI9V_1834_MONOMER or MetaCyc_GI9V_3379_MONOMER.
- Tetrahydrofolyl-[Glu](n) + ATP + L-glutamate <-> Tetrahydrofolyl-[Glu](n) + ADP + phosphate in the intracellular. Tetrahydrofolyl-[Glu](n):L-glutamate gamma-ligase (ADP-forming) (EC 6.3.2.17), encoded by NRG857_11725.
- ATP + (6S)-5,6,7,8-tetrahydrofolate + L-glutamate <-> a tetrahydrofolate-glutamate + ADP + phosphate in the intracellular. Tetrahydrofolate:L-glutamate gamma-ligase (ADP-forming) (EC 6.3.2.17), encoded by NRG857_11725.
- H2O + GTP <-> diphosphate(3-) + cyclic pyranopterin monophosphate hydrate in the intracellular. GTP 8,9-lyase (cyclic pyranopterin monophosphate-forming) (EC 4.1.99.18), encoded by NRG857_03480 or NRG857_03490.
- cyclic pyranopterin monophosphate hydrate + 2 a sulfur acceptor <-> Molybdopterin in the intracellular. R09395, encoded by NRG857_03495 or NRG857_03500.
- H2O + 7,8-dihydroneopterin 3'-triphosphate(4-) <-> H(+) + diphosphate(3-) + 7,8-dihydroneopterin 3'-phosphate(2-) in the intracellular. R04638 (EC 3.6.1.-, 3.6.1.n4), encoded by MetaCyc_GI9V_1891_MONOMER.
- phosphate + 7,8-dihydroneopterin <-> 7,8-dihydroneopterin 3'-phosphate(2-) + H2O in the intracellular. R04621 (EC 3.6.1.-), no gene assigned.
- 2 H(+) + 2 NADPH + folate <-> 2 NADP(+) + (6S)-5,6,7,8-tetrahydrofolate in the intracellular. 5,6,7,8-tetrahydrofolate:NADP+ oxidoreductase (EC 1.5.1.3), encoded by NRG857_00250 or NRG857_30100.
- 3 H(+) + 7-cyano-7-deazaguanine + 2 NADPH <-> 7-ammoniomethyl-7-deazaguanine + 2 NADP(+) in the intracellular. 7-aminomethyl-7-carbaguanine:NADP+ oxidoreductase (EC 1.7.1.13), encoded by NRG857_13685 or MetaCyc_GI9V_2772_MONOMER.
- H(+) + H2O + GTP <-> Formamidopyrimidine nucleoside triphosphate in the intracellular. GTP 8,9-hydrolase (EC 3.5.4.16), encoded by NRG857_10935.
- H2O + Formamidopyrimidine nucleoside triphosphate <-> 2 H(+) + formate + triaminopyrimidine triphosphate in the intracellular. formamidopyrimidine nucleoside triphosphate amidohydrolase (EC 3.5.4.16), encoded by NRG857_10935.
- H(+) + triaminopyrimidine triphosphate <-> 2,5-Diamino-6-(5'-triphosphoryl-3',4'-trihydroxy-2'-oxopentyl)- amino-4-oxopyrimidine in the intracellular. 2,5-Diaminopyrimidine nucleoside triphosphate mutase (EC 3.5.4.16), encoded by NRG857_10935.
- H(+) + H2O + 7,8-dihydroneopterin 3'-triphosphate(4-) <-> 2,5-Diamino-6-(5'-triphosphoryl-3',4'-trihydroxy-2'-oxopentyl)- amino-4-oxopyrimidine in the intracellular. 2-Amino-4-hydroxy-6-(erythro-1,2,3-trihydroxypropyl) dihydropteridine triphosphate hydrolase (EC 3.5.4.16), encoded by NRG857_10935.
- H(+) + H2O + 7-cyano-7-deazaguanine + ADP + phosphate <-> NH4(+) + ATP + 7-carboxy-7-deazaguanine in the intracellular. 7-carboxy-7-carbaguanine:ammonia ligase (ADP-forming) (EC 6.3.4.20), encoded by NRG857_02100.
- H(+) + 6-carboxy-5,6,7,8-tetrahydropterin <-> NH4(+) + 7-carboxy-7-deazaguanine in the intracellular. 6-carboxy-5,6,7,8-tetrahydropterin ammonia-lyase (EC 4.3.99.3), encoded by NRG857_13575.
- 3 H2O + 7,8-dihydroneopterin 3'-triphosphate(4-) <-> 2 H(+) + 3 phosphate + 7,8-dihydroneopterin in the intracellular. 2-Amino-4-hydroxy-6-(erythro-1,2,3-trihydroxypropyl) dihydropteridine triphosphate phosphohydrolase (alkaline optimum) (EC 3.1.3.1), encoded by NRG857_01785.
- H(+) + triphosphate(4-) + 6-pyruvoyl-5,6,7,8-tetrahydropterin <-> H(+) + 7,8-dihydroneopterin 3'-triphosphate(4-) in the intracellular. 2-amino-4-hydroxy-6-(erythro-1,2,3-trihydroxypropyl) dihydropteridine triphosphate lyase (EC 4.2.3.12), encoded by NRG857_13520 or MetaCyc_GI9V_2740_MONOMER.
- H(+) + H2O + 7,8-dihydroneopterin 3'-triphosphate(4-) <-> 2 H(+) + 6-carboxy-5,6,7,8-tetrahydropterin + triphosphate(4-) + acetaldehyde in the intracellular. 7,8-dihydroneopterin 3'-triphosphate acetaldehyde-lyase (6-carboxy-5,6,7,8-tetrahydropterin and triphosphate-forming) (EC 4.1.2.50), encoded by NRG857_13520.